Path2Models BMID000000141529: C5-Branched dibasic acid metabolism
Organism: Desulfovibrio vulgaris (strain Hildenborough / ATCC 29579 / NCIMB 8303)
5 reactions and 10 genes.
The model assigns no subsystems; reactions are grouped by the KEGG pathway of their KEGG reaction, so a group may be only a fragment of its pathway. Arrows are two-way because the pipeline did not curate directions.

1. R03898, EC 4.2.1.35
   H2O + citraconate(2-) ⇌ D-erythro-3-methylmalate(2-)  (intracellular)
   Genes: DVU2982 or DVU2983

2. (2R,3S)-3-methylmalate:NAD+ oxidoreductase, EC 1.1.1.85, 1.1.1.n5
   NADH(2-) + CO(2) + 2-oxobutanoate ⇌ D-erythro-3-methylmalate(2-) + NAD(+)  (intracellular)
   Genes: DVU2985

3. (R)-2-Methylmalate hydro-lyase, EC 4.2.1.35
   H2O + citraconate(2-) ⇌ D-citramalate(2-)  (intracellular)
   Genes: DVU2982 or DVU2983

4. pyruvate:pyruvate acetaldehydetransferase (decarboxylating), EC 2.2.1.6, 4.1.3.18
   H(+) + 2 pyruvate ⇌ CO(2) + 2-acetyllactate  (intracellular)
   Genes: DVU0360 or DVU0361 or DVU0626 or DVU1376 or DVU1377 or DVU3293

5. Itaconate:CoA ligase (ADP-forming), EC 6.2.1.5
   CoA + itaconate(2-) + ATP ⇌ itaconyl-CoA(5-) + ADP + phosphate  (intracellular)
   Genes: DVU2137

Genes: DVU2982, DVU2983, DVU2985, DVU0360, DVU0361, DVU0626, DVU1376, DVU1377, DVU3293, DVU2137